A KEGG organism pathway
Organism: Metamycoplasma alkalescens (Prokaryotes > Bacteria > Mycoplasmatota > Metamycoplasma)
Projected from a reference pathway through KEGG orthologs, so not all of it need apply to this organism.

Reaction sequence 1:
1) Glycerone phosphate <=> D-Glyceraldehyde 3-phosphate. D-Glyceraldehyde 3-phosphate <=> Glycerone phosphate (R01015, EC 5.3.1.1). Catalysed by triosephosphate isomerase (TIM): tpiA (NCTC10135_00369).
2) D-Glyceraldehyde 3-phosphate <=> 3-Phospho-D-glyceroyl phosphate. D-Glyceraldehyde 3-phosphate + Orthophosphate + NAD+ <=> 3-Phospho-D-glyceroyl phosphate + NADH + H+ (R01061, EC 1.2.1.12). Catalysed by glyceraldehyde 3-phosphate dehydrogenase (phosphorylating): gap_1 (NCTC10135_01097).
3) 3-Phospho-D-glyceroyl phosphate <=> 3-Phospho-D-glycerate. ATP + 3-Phospho-D-glycerate <=> ADP + 3-Phospho-D-glyceroyl phosphate (R01512, EC 2.7.2.3). Catalysed by phosphoglycerate kinase: pgk_1 (NCTC10135_00672).
4) 3-Phospho-D-glycerate <=> 2-Phospho-D-glycerate. 2-Phospho-D-glycerate <=> 3-Phospho-D-glycerate (R01518, EC 5.4.2.12). Catalysed by 2,3-bisphosphoglycerate-independent phosphoglycerate mutase: pgm (NCTC10135_00073).
5) 2-Phospho-D-glycerate <=> Phosphoenolpyruvate. 2-Phospho-D-glycerate <=> Phosphoenolpyruvate + H2O (R00658, EC 4.2.1.11). Catalysed by enolase 1/2/3: eno_2 (NCTC10135_00425), eno_3 (NCTC10135_00426).
6) Phosphoenolpyruvate <=> Pyruvate. ATP + Pyruvate <=> ADP + Phosphoenolpyruvate (R00200, EC 2.7.1.40). Catalysed by pyruvate kinase: pyk_1 (NCTC10135_01115), pyk_2 (NCTC10135_01116).

Reaction sequence 2:
1) Acetyl-CoA <=> Acetyl phosphate. Acetyl-CoA + Orthophosphate <=> CoA + Acetyl phosphate (R00230, EC 2.3.1.8). Catalysed by phosphate acetyltransferase: pta (NCTC10135_01318).
2) Acetyl phosphate <=> Acetate. ATP + Acetate <=> ADP + Acetyl phosphate (R00315, EC 2.7.2.1). Catalysed by acetate kinase: ackA (NCTC10135_00122).

Reaction sequence 3 (genes listed for only part of it):
1) CO2 + D-Ribulose 1,5-bisphosphate <=> 3-Phospho-D-glycerate. Reaction R00024. No gene is listed for this step.
2) 3-Phospho-D-glycerate <=> 3-Phospho-D-glyceroyl phosphate. Reaction R01512 (pgk_1), as in step 3 of reaction sequence 1.
3) 3-Phospho-D-glyceroyl phosphate <=> D-Glyceraldehyde 3-phosphate. Reaction R01061 (gap_1), as in step 2 of reaction sequence 1.
4) D-Glyceraldehyde 3-phosphate <=> Glycerone phosphate. Reaction R01015 (tpiA), as in step 1 of reaction sequence 1.
5) D-Glyceraldehyde 3-phosphate + Glycerone phosphate <=> D-Fructose 1,6-bisphosphate. D-Fructose 1,6-bisphosphate <=> Glycerone phosphate + D-Glyceraldehyde 3-phosphate (R01068, EC 4.1.2.13). Catalysed by fructose-bisphosphate aldolase, class II: fba (NCTC10135_00036).
6) D-Fructose 1,6-bisphosphate <=> D-Fructose 6-phosphate. Reaction R00762. No gene is listed for this step.
7) D-Fructose 6-phosphate + D-Glyceraldehyde 3-phosphate <=> D-Erythrose 4-phosphate + D-Xylulose 5-phosphate (R01067, EC 2.2.1.1). Catalysed by transketolase: tkt_2 (NCTC10135_00541).
8) D-Erythrose 4-phosphate + Glycerone phosphate <=> Sedoheptulose 1,7-bisphosphate. Sedoheptulose 1,7-bisphosphate <=> Glycerone phosphate + D-Erythrose 4-phosphate (R01829, EC 4.1.2.13). Catalysed by fructose-bisphosphate aldolase, class II: fba.
9) From the product of step 7: D-Erythrose 4-phosphate + D-Fructose 6-phosphate <=> Sedoheptulose 7-phosphate + D-Glyceraldehyde 3-phosphate. Reaction R08575. No gene is listed for this step.
10) From the product of step 8: Sedoheptulose 1,7-bisphosphate <=> Sedoheptulose 7-phosphate. Reaction R01845. No gene is listed for this step.
11) Sedoheptulose 7-phosphate + D-Glyceraldehyde 3-phosphate <=> D-Ribose 5-phosphate + D-Xylulose 5-phosphate (R01641, EC 2.2.1.1). Catalysed by transketolase: tkt_2.
12) D-Ribose 5-phosphate <=> D-Ribulose 5-phosphate (R01056, EC 5.3.1.6). Catalysed by ribose 5-phosphate isomerase B: rpiB (NCTC10135_01303).
13) From the product of step 11: D-Xylulose 5-phosphate <=> D-Ribulose 5-phosphate. D-Ribulose 5-phosphate <=> D-Xylulose 5-phosphate (R01529, EC 5.1.3.1). Catalysed by ribulose-phosphate 3-epimerase: rpe (NCTC10135_00967).
14) D-Ribulose 5-phosphate <=> D-Ribulose 1,5-bisphosphate. Reaction R01523. No gene is listed for this step.

Reaction sequence 4 (genes listed for only part of it):
1) Tetrahydrofolate <=> 5,10-Methylenetetrahydrofolate. 5,10-Methylenetetrahydrofolate + Glycine + H2O <=> Tetrahydrofolate + L-Serine (R00945, EC 2.1.2.1). Catalysed by glycine hydroxymethyltransferase: glyA (NCTC10135_01018).
2) 5,10-Methylenetetrahydrofolate <=> 5,10-Methenyltetrahydrofolate. 5,10-Methylenetetrahydrofolate + NADP+ <=> 5,10-Methenyltetrahydrofolate + NADPH (R01220, EC 1.5.1.5). Catalysed by methylenetetrahydrofolate dehydrogenase (NADP+) / methenyltetrahydrofolate cyclohydrolase: folD (NCTC10135_00569).
3) 5,10-Methenyltetrahydrofolate <=> 10-Formyltetrahydrofolate. 5,10-Methenyltetrahydrofolate + H2O <=> 10-Formyltetrahydrofolate + H+ (R01655, EC 3.5.4.9). Catalysed by methylenetetrahydrofolate dehydrogenase (NADP+) / methenyltetrahydrofolate cyclohydrolase: folD; methenyltetrahydrofolate cyclohydrolase: NCTC10135_00069.
4) 10-Formyltetrahydrofolate <=> Tetrahydrofolate. Reaction R00943. No gene is listed for this step.

Further reactions:
* L-Methionine <=> S-Adenosyl-L-methionine. Orthophosphate + Diphosphate + S-Adenosyl-L-methionine <=> ATP + L-Methionine + H2O (R00177, EC 2.5.1.6). Catalysed by S-adenosylmethionine synthetase: metK_2 (NCTC10135_00675).
* 5'-Methylthioadenosine <=> 5-Methylthio-D-ribose. 5'-Methylthioadenosine + H2O <=> Adenine + 5-Methylthio-D-ribose (R01401, EC 3.2.2.9). Catalysed by adenosylhomocysteine nucleosidase: pfs (NCTC10135_00007).
* Glycine <=> Ammonia. Glycine + Tetrahydrofolate + NAD+ <=> 5,10-Methylenetetrahydrofolate + Ammonia + CO2 + NADH + H+ (R01221, EC 1.4.1.27). Catalysed by dihydrolipoyl dehydrogenase: pdhD (NCTC10135_01319).
* Uridine <=> alpha-D-Ribose 1-phosphate. Uridine + Orthophosphate <=> Uracil + alpha-D-Ribose 1-phosphate (R01876, EC 2.4.2.2). Catalysed by pyrimidine-nucleoside phosphorylase: deoA (NCTC10135_01206), pdp_2 (NCTC10135_01208).
* Guanosine <=> alpha-D-Ribose 1-phosphate. Guanosine + Orthophosphate <=> Guanine + alpha-D-Ribose 1-phosphate (R02147, EC 2.4.2.1). Catalysed by purine-nucleoside phosphorylase: deoD (NCTC10135_01209).
* 5-Amino-6-(5'-phospho-D-ribitylamino)uracil <=> 5-Amino-6-(1-D-ribitylamino)uracil. 5-Amino-6-(5'-phospho-D-ribitylamino)uracil + H2O <=> 5-Amino-6-(1-D-ribitylamino)uracil + Orthophosphate (R07280, EC 3.1.3.104). Catalysed by 5-amino-6-(5-phospho-D-ribitylamino)uracil phosphatase: NCTC10135_01203.
* Riboflavin <=> FMN. ATP + Riboflavin <=> ADP + FMN (R00549, EC 2.7.1.26). Catalysed by riboflavin kinase / FMN adenylyltransferase: ribF (NCTC10135_00370).
* FMN <=> FAD. ATP + FMN <=> Diphosphate + FAD (R00161, EC 2.7.7.2). Catalysed by riboflavin kinase / FMN adenylyltransferase: ribF.
* Adenylyl-[sulfur-carrier protein] <=> Thiocarboxy-[sulfur-carrier protein]. [Enzyme]-S-sulfanylcysteine + Adenylyl-[sulfur-carrier protein] + Reduced acceptor <=> AMP + Thiocarboxy-[sulfur-carrier protein] + [Enzyme]-cysteine + Acceptor (R07461, EC 2.8.1.4). Catalysed by tRNA uracil 4-sulfurtransferase: thiI (NCTC10135_00894).
* (2S,4S)-4-Hydroxy-2,3,4,5-tetrahydrodipicolinate <=> 2,3,4,5-Tetrahydrodipicolinate. 2,3,4,5-Tetrahydrodipicolinate + NAD+ + H2O <=> (2S,4S)-4-Hydroxy-2,3,4,5-tetrahydrodipicolinate + NADH + H+ (R04198, EC 1.17.1.8). Catalysed by 4-hydroxy-tetrahydrodipicolinate reductase: glyQS_1 (NCTC10135_00604).
* (2S,4S)-4-Hydroxy-2,3,4,5-tetrahydrodipicolinate <=> 2,3,4,5-Tetrahydrodipicolinate. 2,3,4,5-Tetrahydrodipicolinate + NADP+ + H2O <=> (2S,4S)-4-Hydroxy-2,3,4,5-tetrahydrodipicolinate + NADPH + H+ (R04199, EC 1.17.1.8). Catalysed by 4-hydroxy-tetrahydrodipicolinate reductase: glyQS_1.
* Nicotinate D-ribonucleotide <=> Deamino-NAD+. ATP + Nicotinate D-ribonucleotide <=> Diphosphate + Deamino-NAD+ (R03005, EC 2.7.7.18). Catalysed by nicotinate-nucleotide adenylyltransferase: coaD (NCTC10135_01178).
* 4-Methyl-2-oxopentanoate + Thiamin diphosphate <=> 3-Methyl-1-hydroxybutyl-ThPP + CO2 (R07601, EC 1.2.4.4). Catalysed by 2-oxoisovalerate dehydrogenase E1 component subunit alpha: pdhA_1 (NCTC10135_01326).
* 3-Methyl-1-hydroxybutyl-ThPP + Enzyme N6-(lipoyl)lysine <=> [Dihydrolipoyllysine-residue (2-methylpropanoyl)transferase] S-(3-methylbutanoyl)dihydrolipoyllysine + Thiamin diphosphate (R07602, EC 1.2.4.4). Catalysed by 2-oxoisovalerate dehydrogenase E1 component subunit alpha: pdhA_1.
* Enzyme N6-(dihydrolipoyl)lysine <=> Enzyme N6-(lipoyl)lysine. Enzyme N6-(dihydrolipoyl)lysine + NAD+ <=> Enzyme N6-(lipoyl)lysine + NADH + H+ (R07618, EC 1.8.1.4). Catalysed by dihydrolipoyl dehydrogenase: pdhD.
* Anthraniloyl-CoA <=> 2-Methylquinolin-4-ol. Anthraniloyl-CoA + 2 Malonyl-CoA <=> 2-Methylquinolin-4-ol + 3 CO2 + 3 CoA (R12049, EC 2.3.1.-). Catalysed by acyl carrier protein: acpP (NCTC10135_00531).
* Inosine <=> Hypoxanthine. Inosine + Orthophosphate <=> Hypoxanthine + alpha-D-Ribose 1-phosphate (R01863, EC 2.4.2.1). Catalysed by purine-nucleoside phosphorylase: deoD.
* Thiamin monophosphate <=> Thiamine. Thiamin monophosphate + H2O <=> Thiamine + Orthophosphate (R02135, EC 3.1.3.100). Catalysed by ribosome biogenesis GTPase / thiamine phosphate phosphatase: engC (NCTC10135_00968).
* S-Adenosyl-L-homocysteine <=> S-Ribosyl-L-homocysteine. S-Adenosyl-L-homocysteine + H2O <=> S-Ribosyl-L-homocysteine + Adenine (R00194, EC 3.2.2.9). Catalysed by adenosylhomocysteine nucleosidase: pfs.
* Carbamoyl phosphate <=> L-Citrulline. Carbamoyl phosphate + L-Ornithine <=> Orthophosphate + L-Citrulline (R01398, EC 2.1.3.3). Catalysed by ornithine carbamoyltransferase: argF (NCTC10135_00022).
* AMP <=> ADP. ATP + AMP <=> 2 ADP (R00127, EC 2.7.4.3). Catalysed by adenylate kinase: adk (NCTC10135_00341).
* GMP <=> GDP. ATP + GMP <=> ADP + GDP (R00332, EC 2.7.4.8). Catalysed by guanylate kinase: gmk (NCTC10135_00970).
* UMP <=> UDP. ATP + UMP <=> ADP + UDP (R00158, EC 2.7.4.22). Catalysed by uridylate kinase: pyrH_1 (NCTC10135_01039).
* Dihydrolipoylprotein <=> Lipoylprotein. Dihydrolipoylprotein + NAD+ <=> Lipoylprotein + NADH + H+ (R03815, EC 1.8.1.4). Catalysed by dihydrolipoyl dehydrogenase: pdhD.
* 1-Acyl-sn-glycerol 3-phosphate <=> Phosphatidate. Phosphatidate + CoA <=> 1-Acyl-sn-glycerol 3-phosphate + Acyl-CoA (R02241, EC 2.3.1.51). Catalysed by 1-acyl-sn-glycerol-3-phosphate acyltransferase: plsC (NCTC10135_01246).
* Prephenate <=> Phenylpyruvate. Prephenate <=> Phenylpyruvate + H2O + CO2 (R01373, EC 4.2.1.51). Catalysed by prephenate dehydratase: NCTC10135_00071.
* L-Ornithine <=> D-Ornithine (R00672, EC 5.1.1.12). Catalysed by ornithine racemase: NCTC10135_00398.
* L-Arogenate <=> L-Phenylalanine. L-Arogenate <=> L-Phenylalanine + H2O + CO2 (R00691, EC 4.2.1.51). Catalysed by prephenate dehydratase: NCTC10135_00071.
* D-Ribose 5-phosphate <=> 5-Phospho-alpha-D-ribose 1-diphosphate. ATP + D-Ribose 5-phosphate <=> AMP + 5-Phospho-alpha-D-ribose 1-diphosphate (R01049, EC 2.7.6.1). Catalysed by ribose-phosphate pyrophosphokinase: prs (NCTC10135_00095).
* 2-Oxoadipate <=> Glutaryl-CoA. 2-Oxoadipate + CoA + NAD+ <=> Glutaryl-CoA + CO2 + NADH + H+ (R01933, EC 1.2.1.-). Catalysed by dihydrolipoyl dehydrogenase: pdhD.
* Octanoic acid <=> [Lipoyl-carrier protein E2]-N6-octanoyl-L-lysine. ATP + Octanoic acid + Lipoyl-carrier protein E2 <=> [Lipoyl-carrier protein E2]-N6-octanoyl-L-lysine + AMP + Diphosphate (R12429, EC 6.3.1.20). Catalysed by lipoate---protein ligase: lplA (NCTC10135_01328).
* Retinol <=> Retinal. Retinol + NAD+ <=> Retinal + NADH + H+ (R02124, EC 1.1.1.1). Catalysed by alcohol dehydrogenase, propanol-preferring: adhT (NCTC10135_01341).
* Propanoyl-CoA <=> Propanoyl phosphate. Propanoyl-CoA + Orthophosphate <=> Propanoyl phosphate + CoA (R00921, EC 2.3.1.8). Catalysed by phosphate acetyltransferase: pta.
* 2-Oxoglutaramate <=> 2-Oxoglutarate. 2-Oxoglutaramate + H2O <=> 2-Oxoglutarate + Ammonia (R00269, EC 3.5.1.3). Catalysed by omega-amidase: NCTC10135_00099.
* Ammonia <=> Carbamoyl phosphate. ATP + Ammonia + HCO3- <=> ADP + Carbamoyl phosphate + H2O (R00150, EC 2.7.2.2). Catalysed by carbamate kinase: arcC (NCTC10135_00025).
* Pyruvate <=> Acetyl-CoA. Pyruvate + CoA + NAD+ <=> Acetyl-CoA + CO2 + NADH + H+ (R00209, EC 1.2.1.104). Catalysed by pyruvate dehydrogenase E1 component subunit alpha: pdhA_2 (NCTC10135_01327); pyruvate dehydrogenase E1 component subunit beta: pdhB_2 (NCTC10135_01324); dihydrolipoyl dehydrogenase: pdhD; pyruvate dehydrogenase E2 component (dihydrolipoyllysine-residue acetyltransferase): pdhC_1 (NCTC10135_01320), pdhC_2 (NCTC10135_01321).
* Pyruvate <=> (S)-Lactate. (S)-Lactate + NAD+ <=> Pyruvate + NADH + H+ (R00703, EC 1.1.1.27). Catalysed by L-lactate dehydrogenase: ldh_1 (NCTC10135_00088).
* Phosphoenolpyruvate <=> Pyruvate. Nucleoside triphosphate + Pyruvate <=> NDP + Phosphoenolpyruvate (R02320, EC 2.7.1.40). Catalysed by pyruvate kinase: pyk_1, pyk_2.
* 2-Oxoglutarate <=> Succinyl-CoA. 2-Oxoglutarate + CoA + NAD+ <=> Succinyl-CoA + CO2 + NADH + H+ (R08549, EC 1.2.1.105). Catalysed by dihydrolipoyl dehydrogenase: pdhD.
* GDP <=> GTP. GTP + Pyruvate <=> GDP + Phosphoenolpyruvate (R00430, EC 2.7.1.40). Catalysed by pyruvate kinase: pyk_1, pyk_2.
* Guanine <=> GMP. GMP + Diphosphate <=> Guanine + 5-Phospho-alpha-D-ribose 1-diphosphate (R01229, EC 2.4.2.8). Catalysed by hypoxanthine phosphoribosyltransferase: hpt (NCTC10135_00574).
* Xanthine <=> Xanthosine 5'-phosphate. Xanthosine 5'-phosphate + Diphosphate <=> Xanthine + 5-Phospho-alpha-D-ribose 1-diphosphate (R02142, EC 2.4.2.8). Catalysed by hypoxanthine phosphoribosyltransferase: hpt.
* Xanthosine <=> Xanthine. Xanthosine + Orthophosphate <=> Xanthine + alpha-D-Ribose 1-phosphate (R02297, EC 2.4.2.1). Catalysed by purine-nucleoside phosphorylase: deoD.
* Deoxyguanosine <=> Guanine. Deoxyguanosine + Orthophosphate <=> Guanine + 2-Deoxy-D-ribose 1-phosphate (R01969, EC 2.4.2.1). Catalysed by purine-nucleoside phosphorylase: deoD.
* Tetrahydrofolate <=> 10-Formyltetrahydrofolate. L-Methionyl-tRNA + 10-Formyltetrahydrofolate <=> Tetrahydrofolate + N-Formylmethionyl-tRNA (R03940, EC 2.1.2.9). Catalysed by methionyl-tRNA formyltransferase: fmt (NCTC10135_00975).
* Adenosine <=> Adenine. Adenosine + Orthophosphate <=> Adenine + alpha-D-Ribose 1-phosphate (R01561, EC 2.4.2.1). Catalysed by purine-nucleoside phosphorylase: deoD.
* AMP <=> Adenine. AMP + Diphosphate <=> Adenine + 5-Phospho-alpha-D-ribose 1-diphosphate (R00190, EC 2.4.2.7). Catalysed by adenine phosphoribosyltransferase: apt (NCTC10135_01156).
* P1,P4-Bis(5'-adenosyl)tetraphosphate <=> ATP. P1,P4-Bis(5'-adenosyl)tetraphosphate + H2O <=> ATP + AMP (R00184, EC 3.6.1.17). Catalysed by bis(5'-nucleosidyl)-tetraphosphatase: NCTC10135_00815.
* dATP <=> dADP. dATP + Pyruvate <=> dADP + Phosphoenolpyruvate (R01138, EC 2.7.1.40). Catalysed by pyruvate kinase: pyk_1, pyk_2.
* dADP <=> dAMP. ATP + dAMP <=> ADP + dADP (R01547, EC 2.7.4.3). Catalysed by adenylate kinase: adk.
* Deoxyadenosine <=> Adenine. Deoxyadenosine + Orthophosphate <=> Adenine + 2-Deoxy-D-ribose 1-phosphate (R02557, EC 2.4.2.1). Catalysed by purine-nucleoside phosphorylase: deoD.
* 1-(5'-Phosphoribosyl)-5-amino-4-imidazolecarboxamide <=> 5-Amino-4-imidazolecarboxyamide. 1-(5'-Phosphoribosyl)-5-amino-4-imidazolecarboxamide + Diphosphate <=> 5-Amino-4-imidazolecarboxyamide + 5-Phospho-alpha-D-ribose 1-diphosphate (R04378, EC 2.4.2.7). Catalysed by adenine phosphoribosyltransferase: apt.
* Hypoxanthine <=> Deoxyinosine. Deoxyinosine + Orthophosphate <=> Hypoxanthine + 2-Deoxy-D-ribose 1-phosphate (R02748, EC 2.4.2.1). Catalysed by purine-nucleoside phosphorylase: deoD.
* IMP <=> Hypoxanthine. IMP + Diphosphate <=> Hypoxanthine + 5-Phospho-alpha-D-ribose 1-diphosphate (R01132, EC 2.4.2.8). Catalysed by hypoxanthine phosphoribosyltransferase: hpt.
* 3-Methyl-2-oxobutanoic acid <=> [Dihydrolipoyllysine-residue (2-methylpropanoyl)transferase] S-(2-methylpropanoyl)dihydrolipoyllysine. 3-Methyl-2-oxobutanoic acid + Enzyme N6-(lipoyl)lysine <=> [Dihydrolipoyllysine-residue (2-methylpropanoyl)transferase] S-(2-methylpropanoyl)dihydrolipoyllysine + CO2 (R01701, EC 1.2.4.4). Catalysed by 2-oxoisovalerate dehydrogenase E1 component subunit alpha: pdhA_1.
* 2-Oxobutanoate <=> 2-(alpha-Hydroxypropyl)thiamine diphosphate. 2-Oxobutanoate + Thiamin diphosphate <=> 2-(alpha-Hydroxypropyl)thiamine diphosphate + CO2 (R10996, EC 1.2.4.4). Catalysed by 2-oxoisovalerate dehydrogenase E1 component subunit alpha: pdhA_1.
* 2-(alpha-Hydroxypropyl)thiamine diphosphate <=> Enzyme N6-(S-propyldihydrolipoyl)lysine. 2-(alpha-Hydroxypropyl)thiamine diphosphate + Enzyme N6-(lipoyl)lysine <=> Enzyme N6-(S-propyldihydrolipoyl)lysine + Thiamin diphosphate (R10997, EC 1.2.4.4). Catalysed by 2-oxoisovalerate dehydrogenase E1 component subunit alpha: pdhA_1.
* (S)-3-Methyl-2-oxopentanoic acid <=> [Dihydrolipoyllysine-residue (2-methylpropanoyl)transferase] S-(2-methylbutanoyl)dihydrolipoyllysine. (S)-3-Methyl-2-oxopentanoic acid + Enzyme N6-(lipoyl)lysine <=> [Dihydrolipoyllysine-residue (2-methylpropanoyl)transferase] S-(2-methylbutanoyl)dihydrolipoyllysine + CO2 (R04225, EC 1.2.4.4). Catalysed by 2-oxoisovalerate dehydrogenase E1 component subunit alpha: pdhA_1.
* D-Fructose 1-phosphate <=> Glycerone phosphate. D-Fructose 1-phosphate <=> Glycerone phosphate + D-Glyceraldehyde (R02568, EC 4.1.2.13). Catalysed by fructose-bisphosphate aldolase, class II: fba.
* Cytidine <=> Uridine. Cytidine + H2O <=> Uridine + Ammonia (R01878, EC 3.5.4.5). Catalysed by cytidine deaminase: cdd (NCTC10135_00392).
* Cytidine <=> Cytosine. Cytidine + Orthophosphate <=> Cytosine + alpha-D-Ribose 1-phosphate (R02296, EC 2.4.2.2). Catalysed by pyrimidine-nucleoside phosphorylase: deoA, pdp_2.
* L-Serine <=> 5,10-Methylenetetrahydromethanopterin. L-Serine + 5,6,7,8-Tetrahydromethanopterin <=> 5,10-Methylenetetrahydromethanopterin + Glycine + H2O (R09099, EC 2.1.2.1). Catalysed by glycine hydroxymethyltransferase: glyA.
* alpha-D-Ribose 1-phosphate <=> D-Ribose 5-phosphate (R01057, EC 5.4.2.7). Catalysed by phosphopentomutase: deoB_1 (NCTC10135_01105), deoB_2 (NCTC10135_01108).
* UMP <=> Uracil. UMP + Diphosphate <=> Uracil + 5-Phospho-alpha-D-ribose 1-diphosphate (R00966, EC 2.4.2.9). Catalysed by uracil phosphoribosyltransferase: upp (NCTC10135_01204).
* Thiamin diphosphate <=> Thiamin monophosphate. Thiamin diphosphate + H2O <=> Thiamin monophosphate + Orthophosphate (R00615, EC 3.6.1.-). Catalysed by ribosome biogenesis GTPase / thiamine phosphate phosphatase: engC.
* Thiamin diphosphate <=> Thiamin triphosphate. Thiamin diphosphate + ADP <=> Thiamin triphosphate + AMP (R11319, EC 2.7.4.3). Catalysed by adenylate kinase: adk.
* Nicotinate D-ribonucleotide <=> Nicotinate. Nicotinate D-ribonucleotide + Diphosphate + ADP + Orthophosphate <=> Nicotinate + 5-Phospho-alpha-D-ribose 1-diphosphate + ATP + H2O + H+ (R01724, EC 6.3.4.21). Catalysed by nicotinate phosphoribosyltransferase: pncB (NCTC10135_01312).
* Nicotinate D-ribonucleoside <=> Nicotinate. Nicotinate D-ribonucleoside + Orthophosphate <=> Nicotinate + alpha-D-Ribose 1-phosphate + H+ (R02295, EC 2.4.2.1). Catalysed by purine-nucleoside phosphorylase: deoD.
* dGDP <=> dGTP. dGTP + Pyruvate <=> dGDP + Phosphoenolpyruvate (R01858, EC 2.7.1.40). Catalysed by pyruvate kinase: pyk_1, pyk_2.
* dGDP <=> dGMP. ATP + dGMP <=> ADP + dGDP (R02090, EC 2.7.4.8). Catalysed by guanylate kinase: gmk.
* Links Enzyme N6-(lipoyl)lysine + 4-Methyl-2-oxopentanoate and [Dihydrolipoyllysine-residue (2-methylpropanoyl)transferase] S-(3-methylbutanoyl)dihydrolipoyllysine. 4-Methyl-2-oxopentanoate + Enzyme N6-(lipoyl)lysine <=> [Dihydrolipoyllysine-residue (2-methylpropanoyl)transferase] S-(3-methylbutanoyl)dihydrolipoyllysine + CO2 (R01702, EC 1.2.4.4). Catalysed by 2-oxoisovalerate dehydrogenase E1 component subunit alpha: pdhA_1.
* L-Citrulline <=> L-Arginine. L-Arginine + H2O <=> L-Citrulline + Ammonia (R00552, EC 3.5.3.6). Catalysed by arginine deiminase: arcA_1 (NCTC10135_00038).
* Thymine <=> Thymidine. Thymidine + Orthophosphate <=> Thymine + 2-Deoxy-D-ribose 1-phosphate (R01570, EC 2.4.2.2, 2.4.2.4). Catalysed by pyrimidine-nucleoside phosphorylase: deoA, pdp_2; thymidine phosphorylase: pdp_1 (NCTC10135_01207).
* Thymidine <=> dTMP. ATP + Thymidine <=> ADP + dTMP (R01567, EC 2.7.1.21). Catalysed by thymidine kinase: tdk (NCTC10135_00729).
* Propanoate <=> Propanoyl phosphate. ATP + Propanoate <=> ADP + Propanoyl phosphate (R01353, EC 2.7.2.1). Catalysed by acetate kinase: ackA.
* 3,4-Dihydroxymandelaldehyde <=> 3,4-Dihydroxyphenylethyleneglycol. 3,4-Dihydroxyphenylethyleneglycol + NAD+ <=> 3,4-Dihydroxymandelaldehyde + NADH + H+ (R04880, EC 1.1.1.1). Catalysed by alcohol dehydrogenase, propanol-preferring: adhT.
* 3'-Phosphoadenylyl sulfate <=> Adenylyl sulfate. 3'-Phosphoadenylyl sulfate + H2O <=> Adenylyl sulfate + Orthophosphate (R00508, EC 3.1.3.7). Catalysed by bifunctional oligoribonuclease and PAP phosphatase NrnA: NCTC10135_00920, nrnA (NCTC10135_01309).
* sn-Glycerol 3-phosphate <=> Glycerone phosphate. sn-Glycerol 3-phosphate + NAD+ <=> Glycerone phosphate + NADH + H+ (R00842, EC 1.1.1.94). Catalysed by glycerol-3-phosphate dehydrogenase (NAD(P)+): gpsA_1 (NCTC10135_00512), gpsA_2 (NCTC10135_00513).
* sn-Glycerol 3-phosphate <=> Glycerone phosphate. sn-Glycerol 3-phosphate + NADP+ <=> Glycerone phosphate + NADPH + H+ (R00844, EC 1.1.1.94). Catalysed by glycerol-3-phosphate dehydrogenase (NAD(P)+): gpsA_1, gpsA_2.
* sn-Glycerol 3-phosphate <=> 1-Acyl-sn-glycerol 3-phosphate. Acyl phosphate + sn-Glycerol 3-phosphate <=> 1-Acyl-sn-glycerol 3-phosphate + Orthophosphate (R12241, EC 2.3.1.275). Catalysed by acyl phosphate:glycerol-3-phosphate acyltransferase: plsY (NCTC10135_01090).
* CDP-diacylglycerol + Phosphatidylglycerol <=> Cardiolipin. Phosphatidylglycerol + CDP-diacylglycerol <=> Cardiolipin + CMP (R02030, EC 2.7.8.41). Catalysed by cardiolipin synthase (CMP-forming): pgsA (NCTC10135_00590).
* Cys-Gly <=> Glycine + L-Cysteine. Cys-Gly + H2O <=> L-Cysteine + Glycine (R00899, EC 3.4.11.1). Catalysed by leucyl aminopeptidase: pepA_2 (NCTC10135_00978).
* R-S-Cysteinylglycine <=> S-Substituted L-cysteine. R-S-Cysteinylglycine + H2O <=> S-Substituted L-cysteine + Glycine (R04951, EC 3.4.11.1). Catalysed by leucyl aminopeptidase: pepA_2.
* Glutathione disulfide <=> Glutathione. Hydrogen peroxide + 2 Glutathione <=> Glutathione disulfide + 2 H2O (R00274, EC 1.11.1.9). Catalysed by glutathione peroxidase: NCTC10135_00241.
* Ethanol <=> Acetaldehyde. Ethanol + NAD+ <=> Acetaldehyde + NADH + H+ (R00754, EC 1.1.1.1). Catalysed by alcohol dehydrogenase, propanol-preferring: adhT.
* P1,P4-Bis(5'-uridyl) tetraphosphate <=> UTP. P1,P4-Bis(5'-uridyl) tetraphosphate + H2O <=> UTP + UMP (R00969, EC 3.6.1.17). Catalysed by bis(5'-nucleosidyl)-tetraphosphatase: NCTC10135_00815.
* P1,P4-Bis(5'-guanosyl) tetraphosphate <=> GTP. P1,P4-Bis(5'-guanosyl) tetraphosphate + H2O <=> GTP + GMP (R01232, EC 3.6.1.17). Catalysed by bis(5'-nucleosidyl)-tetraphosphatase: NCTC10135_00815.
* 2-Oxosuccinamate <=> Oxaloacetate. 2-Oxosuccinamate + H2O <=> Oxaloacetate + Ammonia (R00348, EC 3.5.1.3). Catalysed by omega-amidase: NCTC10135_00099.
* (R)-S-Lactoylglutathione <=> (R)-Lactate. (R)-S-Lactoylglutathione + H2O <=> Glutathione + (R)-Lactate (R01736, EC 3.1.2.6). Catalysed by hydroxyacylglutathione hydrolase: rnjA (NCTC10135_00019).
* Nicotinamide-beta-riboside <=> Nicotinamide. Nicotinamide-beta-riboside + Orthophosphate <=> Nicotinamide + alpha-D-Ribose 1-phosphate (R02294, EC 2.4.2.1). Catalysed by purine-nucleoside phosphorylase: deoD.
* Nicotinamide D-ribonucleotide <=> NAD+. ATP + Nicotinamide D-ribonucleotide <=> Diphosphate + NAD+ (R00137, EC 2.7.7.18). Catalysed by nicotinate-nucleotide adenylyltransferase: coaD.
* Deoxycytidine <=> Deoxyuridine. Deoxycytidine + H2O <=> Deoxyuridine + Ammonia (R02485, EC 3.5.4.5). Catalysed by cytidine deaminase: cdd.
* Deoxyuridine <=> dUMP. ATP + Deoxyuridine <=> ADP + dUMP (R02099, EC 2.7.1.21). Catalysed by thymidine kinase: tdk.
* Deoxyuridine <=> Uracil. Deoxyuridine + Orthophosphate <=> Uracil + 2-Deoxy-D-ribose 1-phosphate (R02484, EC 2.4.2.2, 2.4.2.4, 2.4.2.1). Catalysed by pyrimidine-nucleoside phosphorylase: deoA, pdp_2; thymidine phosphorylase: pdp_1; purine-nucleoside phosphorylase: deoD.
* 2-Deoxy-D-ribose 1-phosphate <=> 2-Deoxy-D-ribose 5-phosphate (R02749, EC 5.4.2.7). Catalysed by phosphopentomutase: deoB_1, deoB_2.
* 2-Deoxy-D-ribose 5-phosphate <=> D-Glyceraldehyde 3-phosphate. 2-Deoxy-D-ribose 5-phosphate <=> D-Glyceraldehyde 3-phosphate + Acetaldehyde (R01066, EC 4.1.2.4). Catalysed by deoxyribose-phosphate aldolase: deoC (NCTC10135_01205).
* P1,P4-Bis(5'-xanthosyl) tetraphosphate <=> XTP. P1,P4-Bis(5'-xanthosyl) tetraphosphate + H2O <=> XTP + Xanthosine 5'-phosphate (R02805, EC 3.6.1.17). Catalysed by bis(5'-nucleosidyl)-tetraphosphatase: NCTC10135_00815.
* 3-Mercaptolactate <=> Mercaptopyruvate. 3-Mercaptolactate + NAD+ <=> Mercaptopyruvate + NADH + H+ (R03104, EC 1.1.1.27). Catalysed by L-lactate dehydrogenase: ldh_1.
* Carbamate <=> Carbamoyl phosphate. ATP + Carbamate <=> ADP + Carbamoyl phosphate (R01395, EC 2.7.2.2). Catalysed by carbamate kinase: arcC.
* D-Allose 6-phosphate <=> D-Allulose 6-phosphate (R09030, EC 5.3.1.6). Catalysed by ribose 5-phosphate isomerase B: rpiB.
* L-Selenocysteine <=> L-Alanine + Hydrogen selenide. L-Selenocysteine + Reduced acceptor <=> Hydrogen selenide + L-Alanine + Acceptor (R03599, EC 4.4.1.16). Catalysed by cysteine desulfurase / selenocysteine lyase: csd (NCTC10135_01181), sufS (NCTC10135_01182).
* Glutaminyl-tRNA <=> L-Glutamyl-tRNA(Gln). Glutaminyl-tRNA + L-Glutamate + Orthophosphate + ADP <=> L-Glutamyl-tRNA(Gln) + L-Glutamine + ATP + H2O (R03905, EC 6.3.5.7). Catalysed by aspartyl-tRNA(Asn)/glutamyl-tRNA(Gln) amidotransferase subunit A: gatA_2 (NCTC10135_01241); aspartyl-tRNA(Asn)/glutamyl-tRNA(Gln) amidotransferase subunit B: MCYN0324_1 (NCTC10135_01238); aspartyl-tRNA(Asn)/glutamyl-tRNA(Gln) amidotransferase subunit C: gatC (NCTC10135_01242).
* trans-3-Chloroallyl aldehyde <=> trans-3-Chloro-2-propene-1-ol. trans-3-Chloro-2-propene-1-ol + NAD+ <=> trans-3-Chloroallyl aldehyde + NADH + H+ (R05233, EC 1.1.1.1). Catalysed by alcohol dehydrogenase, propanol-preferring: adhT.
* cis-3-Chloroallyl aldehyde <=> cis-3-Chloro-2-propene-1-ol. cis-3-Chloro-2-propene-1-ol + NAD+ <=> cis-3-Chloroallyl aldehyde + NADH + H+ (R05234, EC 1.1.1.1). Catalysed by alcohol dehydrogenase, propanol-preferring: adhT.
* (R)-Lipoate <=> Lipoyl-AMP. ATP + (R)-Lipoate <=> Diphosphate + Lipoyl-AMP (R07770, EC 6.3.1.20). Catalysed by lipoate---protein ligase: lplA.
* (R)-Lipoate <=> Enzyme N6-(lipoyl)lysine. ATP + (R)-Lipoate + [Lipoyl-carrier protein]-L-lysine <=> Protein N6-(lipoyl)lysine + AMP + Diphosphate (R11143, EC 6.3.1.20). Catalysed by lipoate---protein ligase: lplA.
* Acyl-[acyl-carrier protein] <=> Acyl phosphate. Acyl-[acyl-carrier protein] + Orthophosphate <=> Acyl phosphate + Acyl-carrier protein (R12240, EC 2.3.1.274). Catalysed by phosphate acyltransferase: plsX_1 (NCTC10135_01021), plsX_2 (NCTC10135_01022).
* (R)-Lipoate <=> Lipoylprotein. ATP + (R)-Lipoate + Glycine cleavage system H <=> Lipoylprotein + AMP + Diphosphate (R12433, EC 6.3.1.20). Catalysed by lipoate---protein ligase: lplA.
* Dihydrolipoate <=> Dihydrolipoyl-AMP. ATP + Dihydrolipoate <=> Dihydrolipoyl-AMP + Diphosphate (R12434). Catalysed by lipoate---protein ligase: lplA.

Other genes on the map:
* NCTC10135_00751: F0F1 ATP synthase subunit A [K02108]
* atpF (NCTC10135_00749): ATP synthase B chain [K02109]
* atpE (NCTC10135_00750): ATP synthase subunit C [K02110]
* atpA_1 (NCTC10135_00274): ATP synthase F0F1 subunit alpha [K02111; EC 7.1.2.2, 7.2.2.1]
* atpD-2 (NCTC10135_00276): ATP synthase F1 subunit beta [K02112; EC 7.1.2.2, 7.2.2.1]
* atpD (NCTC10135_00744): ATP synthase subunit beta [K02112; EC 7.1.2.2, 7.2.2.1]
* atpH (NCTC10135_00748): F0F1 ATP synthase subunit delta [K02113]
* atpC (NCTC10135_00743): ATP synthase subunit epsilon [K02114]
* MCYN0314 (NCTC10135_00745): ATP synthase gamma chain [K02115]
* atpA_2 (NCTC10135_00746): ATP synthase F0F1 subunit alpha [K02132]

Name of this pathway: Metabolic pathways - Metamycoplasma alkalescens
KEGG pathway mala01100
Class: Pathway map

Modules complete in this genome:
* Glycolysis, core module involving three-carbon compounds (M00002)
* PRPP biosynthesis, ribose-5P => PRPP (M00005)
* F-type ATPase, prokaryotes and chloroplasts (M00157)
* Phosphate acetyltransferase-acetate kinase pathway, acetyl-CoA => acetate (M00579)
* Pyruvate oxidation, pyruvate => acetyl-CoA (M00307)
